# Metabolic pathways - Bradyrhizobium dasycarpae (part 3 of 3)
KEGG pathway bdy01100
Organism: Bradyrhizobium dasycarpae (Prokaryotes > Bacteria > Alphaproteobacteria > Bradyrhizobium)
Projected from a reference pathway through KEGG orthologs, so not all of it need apply to this organism.
Only part of this genome's gene assignments is listed here.

## Further reactions
Ubiquinone + NADH + H+ => Ubiquinol + NAD+. Ubiquinone + NADH + H+ + 4 H+ <=> Ubiquinol + NAD+ + 4 H+ (R11945, EC 7.1.1.2). Catalysed by NADH-quinone oxidoreductase subunit E: nuoE (ACETMP_08195); NADH-quinone oxidoreductase subunit F: nuoF (ACETMP_08185); NADH-quinone oxidoreductase subunit H: nuoH (ACETMP_08175); NADH-quinone oxidoreductase subunit I: nuoI (ACETMP_08170); NADH-quinone oxidoreductase subunit K: nuoK (ACETMP_08160); NADH-quinone oxidoreductase subunit L: nuoL (ACETMP_08155); NADH-quinone oxidoreductase subunit N: nuoN (ACETMP_08145).
Thiosulfate <=> Sulfate. Thiosulfate + 5 H2O + 8 Ferricytochrome c <=> 2 Sulfate + 8 Ferrocytochrome c + 10 H+ (R10151). Catalysed by L-cysteine S-thiosulfotransferase: soxX (ACETMP_14055), soxX (ACETMP_25485); sulfane dehydrogenase subunit SoxC: soxC (ACETMP_01215); sulfur-oxidizing protein SoxZ: soxZ (ACETMP_01200), soxZ (ACETMP_14065), soxZ (ACETMP_25475).
2-Oxoadipate <=> Glutaryl-CoA. 2-Oxoadipate + CoA + NAD+ <=> Glutaryl-CoA + CO2 + NADH + H+ (R01933, EC 1.2.1.-). Catalysed by dihydrolipoyl dehydrogenase: lpdA; 2-oxoglutarate dehydrogenase E2 component (dihydrolipoamide succinyltransferase): odhB (ACETMP_22750).
Malonyl-[acyl-carrier protein] + Hexadecanoyl-[acp] <=> 3-Oxostearoyl-[acp]. Hexadecanoyl-[acp] + Malonyl-[acyl-carrier protein] <=> 3-Oxostearoyl-[acp] + Acyl-carrier protein + CO2 (R07762, EC 2.3.1.41). Catalysed by 3-oxoacyl-[acyl-carrier-protein] synthase I: fabB.
(2E)-Octadecenoyl-[acp] <=> Octadecanoyl-[acyl-carrier protein]. (2E)-Octadecenoyl-[acp] + NADH + H+ <=> Octadecanoyl-[acyl-carrier protein] + NAD+ (R07765, EC 1.3.1.9). Catalysed by enoyl-[acyl-carrier protein] reductase I: fabI.
Pantetheine 4'-phosphate <=> Dephospho-CoA. Dephospho-CoA + H2O <=> Pantetheine 4'-phosphate + AMP (R03036, EC 3.6.1.9). Catalysed by nucleoside triphosphate diphosphatase: mazG (ACETMP_06400).
Fumarate <=> L-Aspartate. L-Aspartate <=> Fumarate + Ammonia (R00490, EC 4.3.1.1). Catalysed by aspartate ammonia-lyase: ACETMP_27185.
L-Glutamate <=> L-Glutamine. L-Glutamine + H2O <=> L-Glutamate + Ammonia (R00256, EC 3.5.1.2, 6.3.5.5). Catalysed by glutaminase: glsA (ACETMP_10450); carbamoyl-phosphate synthase large subunit: carB; carbamoyl-phosphate synthase small subunit: carA; phosphoribosylformylglycinamidine synthase subunit PurQ / glutaminase: purQ.
L-Glutamate <=> D-Glutamate (R00260, EC 5.1.1.3). Catalysed by glutamate racemase: murI (ACETMP_01620).
2-Oxoglutarate <=> L-Glutamate. 2 L-Glutamate + NADP+ <=> L-Glutamine + 2-Oxoglutarate + NADPH + H+ (R00114, EC 1.4.1.13). Catalysed by glutamate synthase (NADPH) large chain: gltB.
L-Glutamate <=> (S)-1-Pyrroline-5-carboxylate. (S)-1-Pyrroline-5-carboxylate + NAD+ + 2 H2O <=> L-Glutamate + NADH + H+ (R00707, EC 1.2.1.88). Catalysed by RHH-type transcriptional regulator, proline utilization regulon repressor / proline dehydrogenase / delta 1-pyrroline-5-carboxylate dehydrogenase: putA.
L-erythro-4-Hydroxyglutamate <=> L-1-Pyrroline-3-hydroxy-5-carboxylate. L-1-Pyrroline-3-hydroxy-5-carboxylate + NAD+ + 2 H2O <=> L-erythro-4-Hydroxyglutamate + NADH + H+ (R04444, EC 1.2.1.88). Catalysed by RHH-type transcriptional regulator, proline utilization regulon repressor / proline dehydrogenase / delta 1-pyrroline-5-carboxylate dehydrogenase: putA.
L-erythro-4-Hydroxyglutamate <=> L-1-Pyrroline-3-hydroxy-5-carboxylate. L-1-Pyrroline-3-hydroxy-5-carboxylate + NADP+ + 2 H2O <=> L-erythro-4-Hydroxyglutamate + NADPH + H+ (R04445, EC 1.2.1.88). Catalysed by RHH-type transcriptional regulator, proline utilization regulon repressor / proline dehydrogenase / delta 1-pyrroline-5-carboxylate dehydrogenase: putA.
L-erythro-4-Hydroxyglutamate <=> L-4-Hydroxyglutamate semialdehyde. L-erythro-4-Hydroxyglutamate + NADH + H+ <=> L-4-Hydroxyglutamate semialdehyde + NAD+ + H2O (R05051, EC 1.2.1.88). Catalysed by RHH-type transcriptional regulator, proline utilization regulon repressor / proline dehydrogenase / delta 1-pyrroline-5-carboxylate dehydrogenase: putA.
L-Serine + Glyoxylate <=> Glycine + Hydroxypyruvate. L-Serine + Pyruvate <=> Hydroxypyruvate + L-Alanine (R00585, EC 2.6.1.51). Catalysed by alanine-glyoxylate transaminase / serine-glyoxylate transaminase / serine-pyruvate transaminase: ACETMP_21385.
Methylphosphonate <=> alpha-D-Ribose 1-methylphosphonate 5-triphosphate. ATP + Methylphosphonate <=> alpha-D-Ribose 1-methylphosphonate 5-triphosphate + Adenine (R10185, EC 2.7.8.37). Catalysed by alpha-D-ribose 1-methylphosphonate 5-triphosphate synthase subunit PhnG: phnG (ACETMP_26715).
Pyruvate <=> Acetyl-CoA. Pyruvate + CoA + NAD+ <=> Acetyl-CoA + CO2 + NADH + H+ (R00209, EC 1.2.1.104). Catalysed by dihydrolipoyl dehydrogenase: lpdA.
Pyruvate <=> L-Cysteine. L-Cysteine + H2O <=> Hydrogen sulfide + Pyruvate + Ammonia (R00782, EC 4.4.1.13). Catalysed by cysteine-S-conjugate beta-lyase: metC.
L-Cystine <=> Thiocysteine. L-Cystine + H2O <=> Pyruvate + Ammonia + Thiocysteine (R02408, EC 4.4.1.13). Catalysed by cysteine-S-conjugate beta-lyase: metC.
D-Alanine <=> D-Alanyl-D-alanine. ATP + 2 D-Alanine <=> ADP + Orthophosphate + D-Alanyl-D-alanine (R01150, EC 6.3.2.4). Catalysed by D-alanine-D-alanine ligase: ACETMP_30865.
Phosphoenolpyruvate <=> Pyruvate. Nucleoside triphosphate + Pyruvate <=> NDP + Phosphoenolpyruvate (R02320, EC 2.7.1.40). Catalysed by pyruvate kinase: pyk.
2-Oxoglutarate <=> Succinyl-CoA. 2-Oxoglutarate + CoA + NAD+ <=> Succinyl-CoA + CO2 + NADH + H+ (R08549, EC 1.2.1.105). Catalysed by dihydrolipoyl dehydrogenase: lpdA; 2-oxoglutarate dehydrogenase E2 component (dihydrolipoamide succinyltransferase): odhB.
D-Glutamate <=> D-Glutamine. D-Glutamine + H2O <=> D-Glutamate + Ammonia (R01579, EC 3.5.1.2). Catalysed by glutaminase: glsA; phosphoribosylformylglycinamidine synthase subunit PurQ / glutaminase: purQ.
2,5-Dihydroxybenzoate <=> Maleylpyruvate. 2,5-Dihydroxybenzoate + Oxygen <=> Maleylpyruvate (R02656, EC 1.13.11.4). Catalysed by gentisate 1,2-dioxygenase: gtdA (ACETMP_20310).
L-Phenylalanine <=> 2-Phenylacetamide. L-Phenylalanine + Oxygen <=> 2-Phenylacetamide + CO2 (R00698, EC 1.11.1.21). Catalysed by catalase-peroxidase: katG (ACETMP_24455).
4-Coumaryl alcohol <=> p-Hydroxyphenyl lignin (R04007, EC 1.11.1.21). Catalysed by catalase-peroxidase: katG.
Coniferyl alcohol <=> Guaiacyl lignin (R02596, EC 1.11.1.21). Catalysed by catalase-peroxidase: katG.
Sinapyl alcohol <=> Syringyl lignin (R03919, EC 1.11.1.21). Catalysed by catalase-peroxidase: katG.
Itaconate <=> Itaconyl-CoA. ATP + Itaconate + CoA <=> ADP + Orthophosphate + Itaconyl-CoA (R02404, EC 6.2.1.5). Catalysed by succinyl-CoA synthetase alpha subunit: sucD; succinyl-CoA synthetase beta subunit: sucC.
GTP <=> GMP. GTP + H2O <=> GMP + Diphosphate (R00426, EC 3.6.1.9). Catalysed by nucleoside triphosphate diphosphatase: mazG.
GDP <=> GTP. GTP + Pyruvate <=> GDP + Phosphoenolpyruvate (R00430, EC 2.7.1.40). Catalysed by pyruvate kinase: pyk.
Guanine <=> GMP. GMP + Diphosphate <=> Guanine + 5-Phospho-alpha-D-ribose 1-diphosphate (R01229, EC 2.4.2.22). Catalysed by xanthine phosphoribosyltransferase: gpt (ACETMP_02035).
Xanthine <=> Xanthosine 5'-phosphate. Xanthosine 5'-phosphate + Diphosphate <=> Xanthine + 5-Phospho-alpha-D-ribose 1-diphosphate (R02142, EC 2.4.2.22). Catalysed by xanthine phosphoribosyltransferase: gpt.
Xanthosine 5'-phosphate <=> Xanthosine. Xanthosine 5'-phosphate + H2O <=> Xanthosine + Orthophosphate (R02719, EC 3.1.3.5). Catalysed by 5'/3'-nucleotidase: surE.
Deoxyguanosine <=> dGMP. dGMP + H2O <=> Deoxyguanosine + Orthophosphate (R01968, EC 3.1.3.5). Catalysed by 5'/3'-nucleotidase: surE.
Tetrahydrofolate <=> 10-Formyltetrahydrofolate. 10-Formyltetrahydrofolate + H2O <=> Formate + Tetrahydrofolate (R00944, EC 3.5.1.10). Catalysed by formyltetrahydrofolate deformylase: purU (ACETMP_00440).
AMP <=> Adenine. AMP + H2O <=> Adenine + D-Ribose 5-phosphate (R00182, EC 3.2.2.4). Catalysed by AMP nucleosidase: ACETMP_27370.
ATP <=> AMP. ATP + H2O <=> AMP + Diphosphate (R00087, EC 3.6.1.9). Catalysed by nucleoside triphosphate diphosphatase: mazG.
dATP <=> dADP. dATP + Pyruvate <=> dADP + Phosphoenolpyruvate (R01138, EC 2.7.1.40). Catalysed by pyruvate kinase: pyk.
dAMP <=> Deoxyadenosine. dAMP + H2O <=> Deoxyadenosine + Orthophosphate (R02088, EC 3.1.3.5). Catalysed by 5'/3'-nucleotidase: surE.
Methanesulfonic acid <=> Sulfite. Methanesulfonic acid + Reduced FMN + Oxygen <=> FMN + Sulfite + H2O + Formaldehyde (R10206, EC 1.14.14.34, 1.14.14.5). Catalysed by alkanesulfonate monooxygenase: ssuD (ACETMP_29665).
Methanethiol <=> Dimethyl sulfide. S-Adenosyl-L-methionine + Methanethiol <=> S-Adenosyl-L-homocysteine + Dimethyl sulfide (R11546, EC 2.1.1.334). Catalysed by methanethiol S-methyltransferase: mddA (ACETMP_13590), mddA (ACETMP_19695).
Cob(I)yrinate a,c diamide <=> Adenosyl cobyrinate a,c diamide. Cob(I)yrinate a,c diamide + ATP <=> Adenosyl cobyrinate a,c diamide + Triphosphate (R05220, EC 2.5.1.17). Catalysed by cob(I)alamin adenosyltransferase: cobO.
CTP <=> CMP. CTP + H2O <=> CMP + Diphosphate (R00515, EC 3.6.1.9). Catalysed by nucleoside triphosphate diphosphatase: mazG.
CMP <=> Cytidine. CMP + H2O <=> Cytidine + Orthophosphate (R00511, EC 3.1.3.5). Catalysed by 5'/3'-nucleotidase: surE.
CDP <=> CMP. ATP + CMP <=> ADP + CDP (R00512, EC 2.7.4.25). Catalysed by CMP/dCMP kinase: cmk (ACETMP_24250).
N-Acetyl-D-glucosamine <=> N-Acetyl-alpha-D-glucosamine 1-phosphate. N-Acetyl-D-glucosamine + ATP <=> N-Acetyl-alpha-D-glucosamine 1-phosphate + ADP (R08968, EC 2.7.1.162, 2.7.1.-). Catalysed by N-acetylmuramate 1-kinase: tsaE.
Chitobiose <=> N-Acetyl-D-glucosamine. Chitobiose + H2O <=> 2 N-Acetyl-D-glucosamine (R00022, EC 3.2.1.52). Catalysed by beta-N-acetylhexosaminidase: nagZ (ACETMP_07500).
alpha-D-Ribose 1-phosphate <=> D-Ribose 5-phosphate (R01057, EC 5.4.2.2). Catalysed by phosphoglucomutase: pgm.
UMP <=> UTP. UTP + H2O <=> UMP + Diphosphate (R00662, EC 3.6.1.9). Catalysed by nucleoside triphosphate diphosphatase: mazG.
UMP <=> Uridine. UMP + H2O <=> Uridine + Orthophosphate (R00963, EC 3.1.3.5). Catalysed by 5'/3'-nucleotidase: surE.
UMP <=> Uracil. UMP + Diphosphate <=> Uracil + 5-Phospho-alpha-D-ribose 1-diphosphate (R00966, EC 2.4.2.9). Catalysed by uracil phosphoribosyltransferase: upp (ACETMP_17065), upp (ACETMP_30020).
Menaquinone <=> Menaquinol. Menaquinone + H+ + NADH <=> Menaquinol + NAD+ (R02964, EC 1.6.5.2). Catalysed by NAD(P)H dehydrogenase (quinone): wrbA (ACETMP_18600).
4-Hydroxybenzoate <=> 3,4-Dihydroxybenzoate. 4-Hydroxybenzoate + Oxygen + NADPH + H+ <=> 3,4-Dihydroxybenzoate + NADP+ + H2O (R01298, EC 1.14.13.2). Catalysed by p-hydroxybenzoate 3-monooxygenase: pobA (ACETMP_16360), pobA (ACETMP_27690).
2-Polyprenyl-6-methoxyphenol <=> 2-Polyprenyl-6-methoxy-1,4-benzoquinone. 2-Polyprenyl-6-methoxyphenol + Oxygen <=> 2-Polyprenyl-6-methoxy-1,4-benzoquinone + H2O (R08773, EC 1.14.13.-). Catalysed by 2-octaprenyl-6-methoxyphenol hydroxylase: ACETMP_06975.
Links Ubiquinol and Ubiquinone. 2 Ubiquinol + Oxygen + 8 H+ <=> 2 Ubiquinone + 2 H2O + 8 H+ (R11335, EC 7.1.1.3). Catalysed by cytochrome o ubiquinol oxidase subunit I: cyoB (ACETMP_14130), cyoB (ACETMP_20535).
UDP-N-acetylmuramoyl-L-alanyl-gamma-D-glutamyl-meso-2,6-diaminopimelate <=> UDP-N-acetylmuramoyl-L-alanyl-D-glutamyl-6-carboxy-L-lysyl-D-alanyl-D-alanine. ATP + UDP-N-acetylmuramoyl-L-alanyl-gamma-D-glutamyl-meso-2,6-diaminopimelate + D-Alanyl-D-alanine <=> ADP + Orthophosphate + UDP-N-acetylmuramoyl-L-alanyl-D-glutamyl-6-carboxy-L-lysyl-D-alanyl-D-alanine (R04617, EC 6.3.2.10). Catalysed by UDP-N-acetylmuramoyl-tripeptide--D-alanyl-D-alanine ligase: murF (ACETMP_30830).
UDP-glucose <=> D-Glucose 1-phosphate. UDP-glucose + H2O <=> UMP + D-Glucose 1-phosphate (R00287, EC 3.6.1.9). Catalysed by nucleoside triphosphate diphosphatase: mazG.
5-Dehydro-4-deoxy-D-glucarate <=> 2,5-Dioxopentanoate. 5-Dehydro-4-deoxy-D-glucarate <=> 2,5-Dioxopentanoate + H2O + CO2 (R02279, EC 4.2.1.41). Catalysed by 5-dehydro-4-deoxyglucarate dehydratase: kdgD (ACETMP_00795).
(Indol-3-yl)acetamide <=> 3-Indoleacetonitrile. (Indol-3-yl)acetamide <=> 3-Indoleacetonitrile + H2O (R04020, EC 4.2.1.84). Catalysed by nitrile hydratase subunit alpha: nthA (ACETMP_06425); nitrile hydratase subunit beta: nthB (ACETMP_06420).
4-Hydroxybenzoyl-CoA <=> 4-Hydroxybenzoate. 4-Hydroxybenzoyl-CoA + H2O <=> 4-Hydroxybenzoate + CoA (R01301, EC 3.1.2.23). Catalysed by 4-hydroxybenzoyl-CoA thioesterase: ACETMP_27650.
3-Hydroxyanthranilate <=> Cinnavalininate. 2 3-Hydroxyanthranilate + 4 Oxygen <=> Cinnavalininate + 2 Superoxide + 2 Hydrogen peroxide + 2 H+ (R02670, EC 1.11.1.21). Catalysed by catalase-peroxidase: katG.
Nicotinate <=> Nicotinamide. Nicotinamide + H2O <=> Nicotinate + Ammonia (R01268, EC 3.5.1.19). Catalysed by nicotinamidase/pyrazinamidase: pncA (ACETMP_06785), pncA (ACETMP_23915).
Nicotinate D-ribonucleotide <=> Deamino-NAD+. Deamino-NAD+ + H2O <=> AMP + Nicotinate D-ribonucleotide (R03004, EC 3.6.1.22, 3.6.1.9). Catalysed by NAD+ diphosphatase: nudC (ACETMP_26230); nucleoside triphosphate diphosphatase: mazG.
Nicotinate D-ribonucleotide <=> Nicotinate D-ribonucleoside. Nicotinate D-ribonucleotide + H2O <=> Nicotinate D-ribonucleoside + Orthophosphate (R03346, EC 3.1.3.5). Catalysed by 5'/3'-nucleotidase: surE.
dGDP <=> dGTP. dGTP + Pyruvate <=> dGDP + Phosphoenolpyruvate (R01858, EC 2.7.1.40). Catalysed by pyruvate kinase: pyk.
dCDP <=> dCMP. ATP + dCMP <=> ADP + dCDP (R01665, EC 2.7.4.25). Catalysed by CMP/dCMP kinase: cmk.
Formyl-CoA <=> Oxalyl-CoA. Oxalyl-CoA <=> Formyl-CoA + CO2 (R01908, EC 4.1.1.8). Catalysed by oxalyl-CoA decarboxylase: oxc (ACETMP_12025).
Formyl-CoA + Oxalate <=> Oxalyl-CoA + Formate. Formyl-CoA + Oxalate <=> Formate + Oxalyl-CoA (R07290, EC 2.8.3.16). Catalysed by formyl-CoA transferase: frc (ACETMP_12030).
L-Arginine <=> 5-Guanidino-2-oxopentanoate. L-Arginine + H2O + Oxygen <=> 5-Guanidino-2-oxopentanoate + Ammonia + Hydrogen peroxide (R11604, EC 1.4.3.25). Catalysed by L-arginine oxidase: ACETMP_10195.
Pyridoxal phosphate <=> Pyridoxamine phosphate. Pyridoxamine phosphate + H2O + Oxygen <=> Pyridoxal phosphate + Ammonia + Hydrogen peroxide (R00277, EC 1.4.3.5). Catalysed by pyridoxamine 5'-phosphate oxidase: pdxH.
D-Gluconic acid <=> D-Glucono-1,5-lactone. D-Glucono-1,5-lactone + H2O <=> D-Gluconic acid (R01519, EC 3.1.1.17). Catalysed by gluconolactonase: ACETMP_12995, ACETMP_13645.
dTTP <=> dTMP. dTTP + H2O <=> dTMP + Diphosphate (R11323, EC 3.6.1.9). Catalysed by nucleoside triphosphate diphosphatase: mazG.
Thymidine <=> dTMP. dTMP + H2O <=> Thymidine + Orthophosphate (R01569, EC 3.1.3.5). Catalysed by 5'/3'-nucleotidase: surE.
Pimeloyl-CoA <=> 6-Carboxyhex-2-enoyl-CoA. Pimeloyl-CoA + NAD+ <=> 6-Carboxyhex-2-enoyl-CoA + NADH + H+ (R05311, EC 1.3.1.62). Catalysed by pimeloyl-CoA dehydrogenase small subunit: pimD (ACETMP_27840).
(S)-Allantoin <=> (R)(-)-Allantoin (R03925, EC 5.1.99.3). Catalysed by allantoin racemase: ACETMP_31595.
(S)-Ureidoglycine <=> (S)-Ureidoglycolate. (S)-Ureidoglycine + H2O <=> (S)-Ureidoglycolate + Ammonia (R05554, EC 3.5.3.26). Catalysed by (S)-ureidoglycine aminohydrolase: ACETMP_11255.
Urea-1-carboxylate <=> CO2. Urea-1-carboxylate + H2O <=> 2 CO2 + 2 Ammonia (R00005, EC 3.5.1.54). Catalysed by allophanate hydrolase: atzF (ACETMP_25630).
Urea <=> HCO3-. Urea + 2 H2O <=> HCO3- + 2 Ammonia (R13420, EC 3.5.1.5). Catalysed by urease subunit alpha: ureC (ACETMP_28095).
Maltose <=> D-Glucose. Amylose + n D-Glucose <=> n Maltose (R05196, EC 2.4.1.25). Catalysed by 4-alpha-glucanotransferase: malQ.
Reduced FMN <=> Dimethylbenzimidazole. Reduced FMN + Oxygen <=> Dimethylbenzimidazole + D-Erythrose 4-phosphate + H2O (R09083, EC 1.13.11.79). Catalysed by 5,6-dimethylbenzimidazole synthase: bluB (ACETMP_11675).
2-Hydroxyhepta-2,4-dienedioate <=> 2,4-Dihydroxyhept-2-enedioate. 2-Hydroxyhepta-2,4-dienedioate + H2O <=> 2,4-Dihydroxyhept-2-enedioate (R06897, EC 4.2.1.-). Catalysed by 2-oxo-hept-3-ene-1,7-dioate hydratase: hpaH (ACETMP_12940), hpaH (ACETMP_26815).
2-Oxohept-3-enedioate <=> 2,4-Dihydroxyhept-2-enedioate. 2-Oxohept-3-enedioate + H2O <=> 2,4-Dihydroxyhept-2-enedioate (R04132, EC 4.2.1.-). Catalysed by 2-oxo-hept-3-ene-1,7-dioate hydratase: hpaH.
L-Glutamate 5-semialdehyde <=> L-Glutamate. L-Glutamate 5-semialdehyde + NAD+ + H2O <=> L-Glutamate + NADH + H+ (R00245, EC 1.2.1.88). Catalysed by RHH-type transcriptional regulator, proline utilization regulon repressor / proline dehydrogenase / delta 1-pyrroline-5-carboxylate dehydrogenase: putA.
sn-Glycerol 3-phosphate <=> Glycerol. ATP + Glycerol <=> ADP + sn-Glycerol 3-phosphate (R00847, EC 2.7.1.30). Catalysed by glycerol kinase: glpK (ACETMP_27855).
CDP-diacylglycerol <=> Phosphatidylglycerophosphate. CDP-diacylglycerol + sn-Glycerol 3-phosphate <=> CMP + Phosphatidylglycerophosphate (R01801, EC 2.7.8.5). Catalysed by CDP-diacylglycerol---glycerol-3-phosphate 3-phosphatidyltransferase: pgsA (ACETMP_18145).
Glutathione disulfide <=> Glutathione. 2 Glutathione + NADP+ <=> Glutathione disulfide + NADPH + H+ (R00115, EC 1.8.1.7). Catalysed by glutathione reductase (NADPH): gor (ACETMP_11160).
4-Hydroxy-2-oxoglutarate <=> Glyoxylate. 4-Hydroxy-2-oxoglutarate <=> Pyruvate + Glyoxylate (R00470, EC 4.1.3.42). Catalysed by 2-dehydro-3-deoxyphosphogluconate aldolase / (4S)-4-hydroxy-2-oxoglutarate aldolase: eda.
ITP <=> IMP. ITP + H2O <=> IMP + Diphosphate (R00720, EC 3.6.1.66, 3.6.1.8). Catalysed by nucleoside triphosphate diphosphatase: mazG.
ITP <=> IDP. ATP + IDP <=> ADP + ITP (R00722, EC 2.7.4.6). Catalysed by nucleoside-diphosphate kinase: ndk.
Acyl-[acyl-carrier protein] <=> trans-2,3-Dehydroacyl-[acyl-carrier protein]. Acyl-[acyl-carrier protein] + NADP+ <=> trans-2,3-Dehydroacyl-[acyl-carrier protein] + NADPH + H+ (R01404, EC 1.3.1.10). Catalysed by enoyl-[acyl-carrier protein] reductase I: fabI.
Cob(I)alamin <=> Cobamide coenzyme. ATP + Cob(I)alamin <=> Triphosphate + Cobamide coenzyme (R01492, EC 2.5.1.17). Catalysed by cob(I)alamin adenosyltransferase: cobO.
Deoxycytidine <=> dCMP. dCMP + H2O <=> Deoxycytidine + Orthophosphate (R01664, EC 3.1.3.5). Catalysed by 5'/3'-nucleotidase: surE.
Pyridoxal <=> Pyridoxamine. Pyridoxamine + H2O + Oxygen <=> Pyridoxal + Ammonia + Hydrogen peroxide (R01710, EC 1.4.3.5). Catalysed by pyridoxamine 5'-phosphate oxidase: pdxH.
Pyridoxal <=> Pyridoxine. Pyridoxine + Oxygen <=> Pyridoxal + Hydrogen peroxide (R01711, EC 1.4.3.5). Catalysed by pyridoxamine 5'-phosphate oxidase: pdxH.
(R)-S-Lactoylglutathione <=> (R)-Lactate. (R)-S-Lactoylglutathione + H2O <=> Glutathione + (R)-Lactate (R01736, EC 3.1.2.6). Catalysed by hydroxyacylglutathione hydrolase: gloB (ACETMP_20885).
Nicotinamide-beta-riboside <=> Nicotinamide D-ribonucleotide. Nicotinamide D-ribonucleotide + H2O <=> Nicotinamide-beta-riboside + Orthophosphate (R02323, EC 3.1.3.5). Catalysed by 5'/3'-nucleotidase: surE.
Nicotinamide D-ribonucleotide <=> NAD+. NAD+ + H2O <=> AMP + Nicotinamide D-ribonucleotide (R00103, EC 3.6.1.22, 3.6.1.9). Catalysed by NAD+ diphosphatase: nudC; nucleoside triphosphate diphosphatase: mazG.
Nicotinamide D-ribonucleotide <=> NAD+. ATP + Nicotinamide D-ribonucleotide <=> Diphosphate + NAD+ (R00137, EC 2.7.7.18). Catalysed by nicotinate-nucleotide adenylyltransferase: ACETMP_22650.
Deoxyuridine <=> dUMP. dUMP + H2O <=> Deoxyuridine + Orthophosphate (R02102, EC 3.1.3.5). Catalysed by 5'/3'-nucleotidase: surE.
(3R)-3-Hydroxyacyl-[acyl-carrier protein] <=> trans-2,3-Dehydroacyl-[acyl-carrier protein]. (3R)-3-Hydroxyacyl-[acyl-carrier protein] <=> trans-2,3-Dehydroacyl-[acyl-carrier protein] + H2O (R10208, EC 4.2.1.59). Catalysed by 3-hydroxyacyl-[acyl-carrier protein] dehydratase / trans-2-decenoyl-[acyl-carrier protein] isomerase: fabA.
UDP-N-acetylmuramoyl-L-alanyl-gamma-D-glutamyl-L-lysine <=> UDPMurNAc(oyl-L-Ala-D-gamma-Glu-L-Lys-D-Ala-D-Ala). ATP + UDP-N-acetylmuramoyl-L-alanyl-gamma-D-glutamyl-L-lysine + D-Alanyl-D-alanine <=> ADP + Orthophosphate + UDPMurNAc(oyl-L-Ala-D-gamma-Glu-L-Lys-D-Ala-D-Ala) (R04573, EC 6.3.2.10). Catalysed by UDP-N-acetylmuramoyl-tripeptide--D-alanyl-D-alanine ligase: murF.
Pantetheine <=> Pantetheine 4'-phosphate. ATP + Pantetheine <=> ADP + Pantetheine 4'-phosphate (R02971, EC 2.7.1.33). Catalysed by type I pantothenate kinase: coaA.
3-Carboxy-cis,cis-muconate <=> 3,4-Dihydroxybenzoate. 3,4-Dihydroxybenzoate + Oxygen <=> 3-Carboxy-cis,cis-muconate (R01631, EC 1.13.11.3). Catalysed by protocatechuate 3,4-dioxygenase, alpha subunit: pcaG (ACETMP_16370), pcaG (ACETMP_25040); protocatechuate 3,4-dioxygenase, beta subunit: pcaH (ACETMP_16375), pcaH (ACETMP_25035).
3'-AMP <=> Adenosine. 3'-AMP + H2O <=> Adenosine + Orthophosphate (R01562, EC 3.1.3.6). Catalysed by 5'/3'-nucleotidase: surE.
3'-UMP <=> Uridine. 3'-UMP + H2O <=> Uridine + Orthophosphate (R01877, EC 3.1.3.6). Catalysed by 5'/3'-nucleotidase: surE.
Cyanate <=> Carbamate. Cyanate + H+ + HCO3- <=> CO2 + Carbamate (R03546, EC 4.2.1.104). Catalysed by cyanate lyase: cynS (ACETMP_01475).
Carbamate <=> Carbamoyl phosphate. ATP + Carbamate <=> ADP + Carbamoyl phosphate (R01395, EC 6.3.5.5). Catalysed by carbamoyl-phosphate synthase large subunit: carB; carbamoyl-phosphate synthase small subunit: carA.
Phylloquinone <=> Phylloquinol. Phylloquinone + NADH + H+ <=> Phylloquinol + NAD+ (R03816, EC 1.6.5.2). Catalysed by NAD(P)H dehydrogenase (quinone): wrbA.
Glutaminyl-tRNA <=> L-Glutamyl-tRNA(Gln). Glutaminyl-tRNA + L-Glutamate + Orthophosphate + ADP <=> L-Glutamyl-tRNA(Gln) + L-Glutamine + ATP + H2O (R03905, EC 6.3.5.7). Catalysed by aspartyl-tRNA(Asn)/glutamyl-tRNA(Gln) amidotransferase subunit B: gatB (ACETMP_08960); aspartyl-tRNA(Asn)/glutamyl-tRNA(Gln) amidotransferase subunit C: gatC (ACETMP_08980).
3'-CMP <=> Cytidine. 3'-CMP + H2O <=> Cytidine + Orthophosphate (R02370, EC 3.1.3.6). Catalysed by 5'/3'-nucleotidase: surE.
L-Selenocystathionine <=> Selenohomocysteine. L-Selenocystathionine + H2O <=> Selenohomocysteine + Ammonia + Pyruvate (R04941, EC 4.4.1.13). Catalysed by cysteine-S-conjugate beta-lyase: metC.
Guanosine 3'-phosphate <=> Guanosine. Guanosine 3'-phosphate + H2O <=> Guanosine + Orthophosphate (R02148, EC 3.1.3.6). Catalysed by 5'/3'-nucleotidase: surE.
D-Galactarate <=> 5-Dehydro-4-deoxy-D-glucarate. D-Galactarate <=> 5-Dehydro-4-deoxy-D-glucarate + H2O (R05608, EC 4.2.1.42). Catalysed by galactarate dehydratase: garD (ACETMP_00780).
Cobalt-precorrin 3 <=> Cobalt-precorrin 4. Cobalt-precorrin 3 + S-Adenosyl-L-methionine <=> Cobalt-precorrin 4 + S-Adenosyl-L-homocysteine (R05809, EC 2.1.1.131). Catalysed by precorrin-3B C17-methyltransferase / cobalt-factor III methyltransferase: cobJ.
gamma-L-Glutamyl-L-2-aminobutyrate <=> Ophthalmate. ATP + gamma-L-Glutamyl-L-2-aminobutyrate + Glycine <=> ADP + Orthophosphate + Ophthalmate (R10994, EC 6.3.2.3). Catalysed by glutathione synthase: gshB.
Acyl-[acyl-carrier protein] + Malonyl-[acyl-carrier protein] <=> 3-Oxoacyl-[acyl-carrier protein] + CO2 + Acyl-carrier protein (R02768, EC 2.3.1.41). Catalysed by 3-oxoacyl-[acyl-carrier-protein] synthase I: fabB.

## Other genes on the map
ccoO (ACETMP_13915): cytochrome c oxidase cbb3-type subunit II [K00405]
ccoP (ACETMP_13905): cytochrome c oxidase cbb3-type subunit III [K00406]
atpA (ACETMP_22705): F-type H+/Na+-transporting ATPase subunit alpha [K02111; EC 7.1.2.2, 7.2.2.1]
pbpC (ACETMP_06125): penicillin-binding protein 1C [K05367; EC 2.4.99.28]

## Modules complete in this genome
Histidine biosynthesis, PRPP => histidine (M00026)
De novo purine biosynthesis, PRPP + glutamine => IMP (M00048)
Adenine ribonucleotide biosynthesis, IMP => ADP,ATP (M00049)
NADH:quinone oxidoreductase, prokaryotes (M00144)
Citrate cycle, second carbon oxidation, 2-oxoglutarate => oxaloacetate (M00011)
Pentose phosphate pathway, non-oxidative phase, fructose-6P => ribose-5P (M00007)
Galactonate degradation, De Ley-Doudoroff pathway, galactonate => glycerate-3P (M00552)
Sulfur oxidation, SOX system, thiosulfate => sulfate (M00595)
Arginine biosynthesis, ornithine => arginine (M00844)
Proline degradation, proline => glutamate (M00970)
UDP-GlcNAc biosynthesis, prokaryotes, Fru-6P => UDP-GlcNAc (M00909)
